Lactobacillus plantarum strain RI-140 (Tjmoutinho/Lactobacillus): Glycolysis / Gluconeogenesis
Organism: Lactiplantibacillus plantarum
22 reactions and 42 genes.
The model file names no subsystems; reactions are grouped by the subsystem or pathway that their identifiers have in BiGG, VMH, KEGG or MetaCyc, so a group may be only a fragment of its pathway.

reaction | equation | compartment | EC | gene rule | PMID
rxn00247_c: ATP:oxaloacetate carboxy-lyase (transphosphorylating;phosphoenolpyruvate-forming) | ATP + Oxaloacetate -> ADP + CO2 + Phosphoenolpyruvate | cytosol | 4.1.1.49 | 1590_._369_._peg_._1137 | -
rxn00519_c: ITP:oxaloacetate carboxy-lyase (adding ITP; phosphoenolpyruvate-forming) | Oxaloacetate + ITP <-> CO2 + Phosphoenolpyruvate + IDP | cytosol | 4.1.1.32 | 1590_._369_._peg_._215 | -
rxn00148_c: ATP:pyruvate 2-O-phosphotransferase | ATP + Pyruvate <-> ADP + Phosphoenolpyruvate + H+ | cytosol | 2.7.1.40 | 1590_._369_._peg_._3247 | -
rxn00459_c: 2-phospho-D-glycerate hydro-lyase (phosphoenolpyruvate-forming) | 2-Phospho-D-glycerate <-> H2O + Phosphoenolpyruvate | cytosol | 4.2.1.11 | 1590_._369_._peg_._1975 or 1590_._369_._peg_._897 | -
rxn03482_c: Salicin 6-phosphate glucohydrolase | H2O + Salicin-6P -> beta-D-Glucose 6-phosphate + Saligenin | cytosol | 3.2.1.86 | (1590_._369_._peg_._1927 or 1590_._369_._peg_._22 or 1590_._369_._peg_._3232 or 1590_._369_._peg_._516 or 1590_._369_._peg_._517 or 1590_._369_._peg_._578 or 1590_._369_._peg_._810 or 1590_._369_._peg_._813 or 1590_._369_._peg_._814) or (1590_._369_._peg_._1927 or 1590_._369_._peg_._22 or 1590_._369_._peg_._3232 or 1590_._369_._peg_._516 or 1590_._369_._peg_._517 or 1590_._369_._peg_._578 or 1590_._369_._peg_._810 or 1590_._369_._peg_._813 or 1590_._369_._peg_._814) | -
rxn02380_c: beta-D-Glucose 6-phosphate ketol-isomerase | beta-D-Glucose 6-phosphate <-> D-fructose-6-phosphate | cytosol | 5.3.1.9 | 1590_._369_._peg_._1693 or 1590_._369_._peg_._3069 | -
rxn01169_c: ATP:beta-D-glucose 6-phosphotransferase | ATP + beta-D-Glucose <-> ADP + H+ + beta-D-Glucose 6-phosphate | cytosol | 2.7.1.1, 2.7.1.2 | 1590_._369_._peg_._178 | -
rxn01977_c: alpha-D-Glucose 6-phosphate ketol-isomerase | D-glucose-6-phosphate <-> beta-D-Glucose 6-phosphate | cytosol | 5.1.3.15, 5.3.1.9 | 1590_._369_._peg_._1693 or 1590_._369_._peg_._3069 | -
rxn00781_c: D-Glyceraldehyde-3-phosphate:NAD+ oxidoreductase(phosphorylating) | NAD + Phosphate + Glyceraldehyde3-phosphate <-> NADH + H+ + 1,3-Bisphospho-D-glycerate | cytosol | 1.2.1.12, 1.2.1.59 | 1590_._369_._peg_._1972 | -
rxn01100_c: ATP:3-phospho-D-glycerate 1-phosphotransferase | ATP + 3-Phosphoglycerate <-> ADP + 1,3-Bisphospho-D-glycerate | cytosol | 2.7.2.3 | 1590_._369_._peg_._1973 | -
rxn00305_c: GTP:oxaloacetate carboxy-lyase (adding GTP;phosphoenolpyruvate-forming) | Oxaloacetate + GTP -> CO2 + GDP + Phosphoenolpyruvate | cytosol | 4.1.1.32 | 1590_._369_._peg_._215 | -
rxn00499_c: (S)-Lactate:NAD+ oxidoreductase | NAD + L-Lactate <-> NADH + Pyruvate + H+ | cytosol | 1.1.1.27 | (1590_._369_._peg_._1381 or 1590_._369_._peg_._1646 or 1590_._369_._peg_._2334 or 1590_._369_._peg_._2676 or 1590_._369_._peg_._3070) or (1590_._369_._peg_._1381 or 1590_._369_._peg_._1646 or 1590_._369_._peg_._2334 or 1590_._369_._peg_._2676 or 1590_._369_._peg_._3070) | -
rxn00011_c: pyruvate:thiamin diphosphate acetaldehydetransferase (decarboxylating) | Pyruvate + TPP + H+ -> CO2 + 2-Hydroxyethyl-ThPP | cytosol | 1.2.4.1, 2.2.1.6, 4.1.1.1 | 1590_._369_._peg_._2300 or (1590_._369_._peg_._1226 and 1590_._369_._peg_._1227) | -
rxn02342_c: 2-(alpha-Hydroxyethyl)thiamine diphosphate:lipoamide | Lipoamide + 2-Hydroxyethyl-ThPP <-> TPP + S-Acetyldihydrolipoamide | cytosol | 1.2.4.1 | 1590_._369_._peg_._1226 and 1590_._369_._peg_._1227 | -
rxn01871_c: acetyl-CoA:enzyme N6-(dihydrolipoyl)lysine S-acetyltransferase | Acetyl-CoA + Dihydrolipoamide <-> CoA + S-Acetyldihydrolipoamide | cytosol | 2.3.1.12 | 1590_._369_._peg_._1225 | -
rxn00747_c: D-glyceraldehyde-3-phosphate aldose-ketose-isomerase | Glyceraldehyde3-phosphate <-> Glycerone-phosphate | cytosol | 5.3.1.1 | 1590_._369_._peg_._1974 | -
rxn03481_c: Arbutin 6-phosphate glucohydrolase | H2O + Arbutin-6P -> Quinol + beta-D-Glucose 6-phosphate | cytosol | 3.2.1.86 | (1590_._369_._peg_._1927 or 1590_._369_._peg_._22 or 1590_._369_._peg_._3232 or 1590_._369_._peg_._516 or 1590_._369_._peg_._517 or 1590_._369_._peg_._578 or 1590_._369_._peg_._810 or 1590_._369_._peg_._813 or 1590_._369_._peg_._814) or (1590_._369_._peg_._1927 or 1590_._369_._peg_._22 or 1590_._369_._peg_._3232 or 1590_._369_._peg_._516 or 1590_._369_._peg_._517 or 1590_._369_._peg_._578 or 1590_._369_._peg_._810 or 1590_._369_._peg_._813 or 1590_._369_._peg_._814) | -
rxn01106_c: 2-Phospho-D-glycerate 2,3-phosphomutase | 2-Phospho-D-glycerate <-> 3-Phosphoglycerate | cytosol | 5.4.2.1, 5.4.2.11, 5.4.2.12 | 1590_._369_._peg_._2054 or 1590_._369_._peg_._730 | -
rxn00543_c: Ethanol:NAD+ oxidoreductase | NAD + Ethanol <-> NADH + H+ + Acetaldehyde | cytosol | 1.1.1.1, 1.1.1.71 | (1590_._369_._peg_._1830 or 1590_._369_._peg_._1951 or 1590_._369_._peg_._259 or 1590_._369_._peg_._3103 or 1590_._369_._peg_._3309) or (1590_._369_._peg_._1830 or 1590_._369_._peg_._1951 or 1590_._369_._peg_._259 or 1590_._369_._peg_._3103 or 1590_._369_._peg_._3309) | -
rxn00506_c: Acetaldehyde:NAD+ oxidoreductase | H2O + NAD + Acetaldehyde -> NADH + Acetate + 2 H+ | cytosol | 1.2.1.3, 1.2.1.5 | 1590_._369_._peg_._3165 | -
rxn00704_c: alpha-D-Glucose 1-phosphate 1,6-phosphomutase | Glucose-1-phosphate <-> D-glucose-6-phosphate | cytosol | 5.4.2.2, 5.4.2.5 | 1590_._369_._peg_._1740 or (1590_._369_._peg_._3152 or 1590_._369_._peg_._3179) | -
rxn01171_c: D-glucose 1-epimerase | D-Glucose <-> beta-D-Glucose | cytosol | 5.1.3.3 | 1590_._369_._peg_._1196 or 1590_._369_._peg_._2006 | -

Genes: 1590_._369_._peg_._1137, 1590_._369_._peg_._1226, 1590_._369_._peg_._1227, 1590_._369_._peg_._215, 1590_._369_._peg_._3247, 1590_._369_._peg_._1927, 1590_._369_._peg_._22, 1590_._369_._peg_._3232, 1590_._369_._peg_._516, 1590_._369_._peg_._517, 1590_._369_._peg_._578, 1590_._369_._peg_._810, 1590_._369_._peg_._813, 1590_._369_._peg_._814, 1590_._369_._peg_._1972, 1590_._369_._peg_._3165, 1590_._369_._peg_._1693, 1590_._369_._peg_._3069, 1590_._369_._peg_._1381, 1590_._369_._peg_._1646, 1590_._369_._peg_._2334, 1590_._369_._peg_._2676, 1590_._369_._peg_._3070, 1590_._369_._peg_._1974, 1590_._369_._peg_._1225, 1590_._369_._peg_._178, 1590_._369_._peg_._1973, 1590_._369_._peg_._2054, 1590_._369_._peg_._730, 1590_._369_._peg_._1830, 1590_._369_._peg_._1951, 1590_._369_._peg_._259, 1590_._369_._peg_._3103, 1590_._369_._peg_._3309, 1590_._369_._peg_._2300, 1590_._369_._peg_._1975, 1590_._369_._peg_._897, 1590_._369_._peg_._1740, 1590_._369_._peg_._3152, 1590_._369_._peg_._3179, 1590_._369_._peg_._1196, 1590_._369_._peg_._2006